649756.0 (lanl/friendlyNets): Arginine and proline metabolism
Organism: Anaerostipes hadrus
15 reactions and 18 genes.
The model file names no subsystems; reactions are grouped by the subsystem or pathway that their identifiers have in BiGG, VMH, KEGG or MetaCyc, so a group may be only a fragment of its pathway.

reaction | equation | compartment | EC | gene rule | PMID
rxn01637_c0: N2-Acetyl-L-ornithine:2-oxoglutarate aminotransferase | 2-Oxoglutarate + N-Acetylornithine <=> 2-Acetamido-5-oxopentanoate + L-Glutamate | cytosol | 2.6.1.11 | CBL37469.1 | -
rxn00179_c0: ATP:L-glutamate 5-phosphotransferase | L-Glutamate + ATP => L-Glutamyl 5-phosphate + ADP | cytosol | 2.7.2.11 | CBL38203.1 | -
rxn02373_c0: L-glutamate-5-semialdehyde:NADP+ 5-oxidoreductase (phosphorylating) | NADPH + H+ + L-Glutamyl 5-phosphate => L-Glutamate5-semialdehyde + NADP + Phosphate | cytosol | 1.2.1.41 | CBL38205.1 | -
rxn02374_c0: L-glutamate 5-semialdehyde dehydratase (spontaneous) | L-Glutamate5-semialdehyde => H2O + H+ + 1-Pyrroline-5-carboxylate | cytosol | - | - | -
rxn00931_c0: L-Proline:NADP+ 5-oxidoreductase | NADP + L-Proline <=> 1-Pyrroline-5-carboxylate + NADPH + 2 H+ | cytosol | 1.5.1.2 | CBL37783.1 | -
rxn00929_c0: L-Proline:NAD+ 5-oxidoreductase | NAD + L-Proline <=> NADH + 2 H+ + 1-Pyrroline-5-carboxylate | cytosol | 1.5.1.2 | CBL37783.1 | -
rxn00192_c0: Acetyl-CoA:L-glutamate N-acetyltransferase | Acetyl-CoA + L-Glutamate => N-Acetyl-L-glutamate + CoA + H+ | cytosol | 2.3.1.1 | CBL37471.1 or CBL38609.1 or CBL38504.1 or CBL38947.1 or CBL37581.1 or CBL39352.1 | -
rxn01636_c0: N2-Acetyl-L-ornithine:L-glutamate N-acetyltransferase | N-Acetylornithine + L-Glutamate <=> Ornithine + N-Acetyl-L-glutamate | cytosol | 2.3.1.35 | CBL37471.1 | -
rxn01019_c0: Carbamoyl-phosphate:L-ornithine carbamoyltransferase | Ornithine + Carbamoylphosphate => Phosphate + H+ + Citrulline | cytosol | 2.1.3.3 | CBL38983.1 | -
rxn01917_c0: ATP:N-acetyl-L-glutamate 5-phosphotransferase | ATP + N-Acetyl-L-glutamate <=> n-acetylglutamyl-phosphate + ADP | cytosol | 2.7.2.8 | CBL37470.1 | -
rxn02465_c0: N-acetyl-L-glutamate-5-semialdehyde:NADP+ 5-oxidoreductase (phosphrylating) | NADPH + H+ + n-acetylglutamyl-phosphate => NADP + Phosphate + 2-Acetamido-5-oxopentanoate | cytosol | 1.2.1.38 | CBL37472.1 | -
rxn00853_c0: N-Carbamoylputrescine amidohydrolase | N-Carbamoylputrescine + H2O + 2 H+ => CO2 + NH3 + Putrescine | cytosol | 3.5.1.53 | CBL39037.1 or CBL39036.1 | -
rxn01459_c0: 4-Aminobutyraldehyde:NAD+ oxidoreductase | 4-Aminobutanal + H2O + NADP => GABA + NADPH + 2 H+ | cytosol | 1.2.1.3 | CBL38328.1 | -
rxn01851_c0: 4-aminobutanal:NAD+ 1-oxidoreductase | H2O + NAD + 4-Aminobutanal => NADH + 2 H+ + GABA | cytosol | 1.2.1.-, 1.2.1.19, 1.2.1.3 | CBL38328.1 | -
rxn00002_c0: Urea-1-carboxylate amidohydrolase | Allophanate + H2O + 3 H+ => 2 CO2 + 2 NH3 | cytosol | 3.5.1.54 | CBL39657.1 and CBL39658.1 | -

Genes: CBL38203.1, CBL37471.1, CBL38609.1, CBL38504.1, CBL38947.1, CBL37581.1, CBL39352.1, CBL37469.1, CBL37470.1, CBL37783.1, CBL39037.1, CBL39036.1, CBL38328.1, CBL38205.1, CBL37472.1, CBL39657.1, CBL39658.1, CBL38983.1